Helicobacter_pylori_26695_GCF_000307795.1 (wupeng1998/PEAR): Transport, Outer Membrane Porin
Organism: Helicobacter pylori 26695
22 reactions and 1 gene.
The model file names no subsystems; reactions are grouped by the subsystem or pathway that their identifiers have in BiGG, VMH, KEGG or MetaCyc, so a group may be only a fragment of its pathway.

1. Copper (Cu+2) transport via diffusion (extracellular to periplasm) (CU2tex)
   Copper [extracellular space] <=> Copper [periplasm]
   Genes: WP_001862479.1

2. Glucose transport via diffusion (extracellular to periplasm) (GLCtex)
   D-Glucose [extracellular space] <=> D-Glucose [periplasm]

3. H2O transport via diffusion (extracellular to periplasm) (H2Otex)
   H2O [extracellular space] <=> H2O [periplasm]
   Genes: none (spontaneous)

4. Chloride (Cl-1) transport via diffusion (extracellular to periplasm) (CLtex)
   Chloride [extracellular space] <=> Chloride [periplasm]

5. Calcium (Ca+2) transport via diffusion (extracellular to periplasm) (CA2tex), EC 3.6.3.8
   Calcium [extracellular space] <=> Calcium [periplasm]

6. Cobalt (Co+2) transport via diffusion (extracellular to periplasm) (COBALT2tex)
   Co2+ [extracellular space] <=> Co2+ [periplasm]

7. Iron (II) transport via diffusion (extracellular to periplasm) (FE2tex)
   Fe2+ [extracellular space] <=> Fe2+ [periplasm]

8. Iron (III) transport via diffusion (extracellular to periplasm) (FE3tex)
   Iron (Fe3+) [extracellular space] <=> Iron (Fe3+) [periplasm]

9. Glucose transport via diffusion (extracellular to periplasm) (GLCtex_copy1)
   D-Glucose [extracellular space] => D-Glucose [periplasm]

10. Proton transport via diffusion (extracellular to periplasm) (Htex)
   H+ [extracellular space] <=> H+ [periplasm]

11. Potassium transport via diffusion (extracellular to periplasm) (Ktex)
   Potassium [extracellular space] <=> Potassium [periplasm]

12. Magnesium (Mg+2) transport via diffusion (extracellular to periplasm) (MG2tex)
   Magnesium [extracellular space] <=> Magnesium [periplasm]

13. Manganese (Mn+2) transport via diffusion (extracellular to periplasm) (MNtex)
   Manganese [extracellular space] <=> Manganese [periplasm]

14. Molybdate transport via diffusion (extracellular to periplasm) (MOBDtex)
   Molybdate [extracellular space] <=> Molybdate [periplasm]

15. Sodium transport via diffusion (extracellular to periplasm) (NAtex)
   Sodium [extracellular space] <=> Sodium [periplasm]

16. Ammonia transport via diffusion (extracellular to periplasm) (NH4tex)
   Ammonium [extracellular space] <=> Ammonium [periplasm]

17. Nickel transport via diffusion (extracellular to periplasm) (NI2tex)
   Nickel [extracellular space] <=> Nickel [periplasm]

18. Oxygen transport via diffusion (extracellular to periplasm) (O2tex)
   O2 [extracellular space] <=> O2 [periplasm]

19. CO2 transport via diffusion (extracellular to periplasm) (CO2tex)
   CO2 [extracellular space] <=> CO2 [periplasm]

20. Phosphate transport via diffusion (extracellular to periplasm) (PItex)
   Phosphate [extracellular space] <=> Phosphate [periplasm]

21. Sulfate transport via diffusion (extracellular to periplasm) (SO4tex)
   Sulfate [extracellular space] <=> Sulfate [periplasm]

22. Zinc (Zn+2) transport via diffusion (extracellular to periplasm) (Zn2tex)
   Zinc [extracellular space] <=> Zinc [periplasm]